A KEGG organism pathway
Organism: Nocardioides sp. WV_118_6 (Prokaryotes > Bacteria > Actinomycetota > Nocardioides)
Derived from the reference map by orthology, which does not show that the pathway is active here.
Only part of this genome's gene assignments is listed here.

Reaction sequence 1 (genes listed for only part of it):
Step 1: GTP => Formamidopyrimidine nucleoside triphosphate. GTP + H2O <=> Formamidopyrimidine nucleoside triphosphate (R00428, EC 3.5.4.16). Catalysed by GTP cyclohydrolase IA: folE (ABFU82_23640).
Step 2: Formamidopyrimidine nucleoside triphosphate => 2,5-Diaminopyrimidine nucleoside triphosphate. Formamidopyrimidine nucleoside triphosphate + H2O <=> 2,5-Diaminopyrimidine nucleoside triphosphate + Formate (R05046, EC 3.5.4.16). Catalysed by GTP cyclohydrolase IA: folE.
Step 3: 2,5-Diaminopyrimidine nucleoside triphosphate <=> 2,5-Diamino-6-(5'-triphosphoryl-3',4'-trihydroxy-2'-oxopentyl)-amino-4-oxopyrimidine (R05048, EC 3.5.4.16). Catalysed by GTP cyclohydrolase IA: folE.
Step 4: 2,5-Diamino-6-(5'-triphosphoryl-3',4'-trihydroxy-2'-oxopentyl)-amino-4-oxopyrimidine => 7,8-Dihydroneopterin 3'-triphosphate. 7,8-Dihydroneopterin 3'-triphosphate + H2O <=> 2,5-Diamino-6-(5'-triphosphoryl-3',4'-trihydroxy-2'-oxopentyl)-amino-4-oxopyrimidine (R04639, EC 3.5.4.16). Catalysed by GTP cyclohydrolase IA: folE.
Step 5: 7,8-Dihydroneopterin 3'-triphosphate => Dihydroneopterin phosphate. Reaction R04638.
Step 6: Dihydroneopterin phosphate => 7,8-Dihydroneopterin. Reaction R04621.
Alternative to steps 5-6: 7,8-Dihydroneopterin 3'-triphosphate => 7,8-Dihydroneopterin. 7,8-Dihydroneopterin 3'-triphosphate + 3 H2O <=> 7,8-Dihydroneopterin + 3 Orthophosphate (R04620, EC 3.1.3.1). Catalysed by alkaline phosphatase: ABFU82_13760; alkaline phosphatase D: ABFU82_10470.
Step 7: 7,8-Dihydroneopterin => 6-(Hydroxymethyl)-7,8-dihydropterin. 7,8-Dihydroneopterin <=> Glycolaldehyde + 6-(Hydroxymethyl)-7,8-dihydropterin (R03504, EC 4.1.2.25). Catalysed by 7,8-dihydroneopterin aldolase/epimerase/oxygenase: folB (ABFU82_23740).
Step 8: 6-(Hydroxymethyl)-7,8-dihydropterin => 6-Hydroxymethyl-7,8-dihydropterin diphosphate. ATP + 6-(Hydroxymethyl)-7,8-dihydropterin <=> AMP + 6-Hydroxymethyl-7,8-dihydropterin diphosphate (R03503, EC 2.7.6.3). Catalysed by 2-amino-4-hydroxy-6-hydroxymethyldihydropteridine diphosphokinase: folK (ABFU82_23745).
Step 9: From the product of step 7: 6-(Hydroxymethyl)-7,8-dihydropterin => Dihydropteroate. 6-(Hydroxymethyl)-7,8-dihydropterin + 4-Aminobenzoate <=> Dihydropteroate + H2O (R03066, EC 2.5.1.15). Catalysed by dihydropteroate synthase: folP (ABFU82_23735).
Step 10: From the product of step 8: 6-Hydroxymethyl-7,8-dihydropterin diphosphate => Dihydropteroate. 6-Hydroxymethyl-7,8-dihydropterin diphosphate + 4-Aminobenzoate <=> Diphosphate + Dihydropteroate (R03067, EC 2.5.1.15). Catalysed by dihydropteroate synthase: folP.
Step 11: Dihydropteroate => Dihydrofolate. Reaction R02237.
Step 12: Dihydrofolate <=> Tetrahydrofolate. Reaction R00936 or R00939.

Further reactions:
GTP => 2,5-Diamino-6-(5-phospho-D-ribosylamino)pyrimidin-4(3H)-one. GTP + 4 H2O <=> Formate + 2,5-Diamino-6-(5-phospho-D-ribosylamino)pyrimidin-4(3H)-one + 2 Orthophosphate (R00425, EC 3.5.4.25). Catalysed by GTP cyclohydrolase II: ribA (ABFU82_21835).
GTP => (8S)-3',8-Cyclo-7,8-dihydroguanosine 5'-triphosphate. GTP + S-Adenosyl-L-methionine + Reduced acceptor <=> (8S)-3',8-Cyclo-7,8-dihydroguanosine 5'-triphosphate + 5'-Deoxyadenosine + L-Methionine + Acceptor (R09394, EC 4.1.99.22). Catalysed by GTP 3',8-cyclase: moaA (ABFU82_06895).
(8S)-3',8-Cyclo-7,8-dihydroguanosine 5'-triphosphate => Precursor Z. (8S)-3',8-Cyclo-7,8-dihydroguanosine 5'-triphosphate + H2O <=> Precursor Z + Diphosphate (R11372, EC 4.6.1.17). Catalysed by cyclic pyranopterin monophosphate synthase: moaC (ABFU82_25160).
7,8-Dihydroneopterin => 7,8-Dihydroxanthopterin. 7,8-Dihydroneopterin + Oxygen <=> 7,8-Dihydroxanthopterin + Formate + Glycolaldehyde (R11037, EC 1.13.11.81). Catalysed by 7,8-dihydroneopterin aldolase/epimerase/oxygenase: folB.
7,8-Dihydroneopterin <=> 7,8-Dihydromonapterin (R11073, EC 5.1.99.8). Catalysed by 7,8-dihydroneopterin aldolase/epimerase/oxygenase: folB.

Name of this pathway: Folate biosynthesis - Nocardioides sp. WV_118_6
KEGG pathway nocw00790
Class: Metabolism > Metabolism of cofactors and vitamins
